Path2Models BMID000000140461: C5-Branched dibasic acid metabolism
Organism: Kangiella koreensis (strain DSM 16069 / KCTC 12182 / SW-125)
5 reactions and 6 genes.
The model assigns no subsystems; reactions are grouped by the KEGG pathway of their KEGG reaction, so a group may be only a fragment of its pathway. Arrows are two-way because the pipeline did not curate directions.

1. R03898 (MNXR15483_i), EC 4.2.1.35
   H2O + citraconate(2-) ⇌ D-erythro-3-methylmalate(2-)  (intracellular)
   Genes: Kkor_0975 or Kkor_0976

2. (2R,3S)-3-methylmalate:NAD+ oxidoreductase (MNXR14719_i), EC 1.1.1.85, 1.1.1.n5
   NADH(2-) + CO(2) + 2-oxobutanoate ⇌ D-erythro-3-methylmalate(2-) + NAD(+)  (intracellular)
   Genes: Kkor_0977

3. (R)-2-Methylmalate hydro-lyase (MNXR7636_i), EC 4.2.1.35
   H2O + citraconate(2-) ⇌ D-citramalate(2-)  (intracellular)
   Genes: Kkor_0975 or Kkor_0976

4. R05076 (MNXR59771_i)
   H2O + mesaconyl-C1-CoA ⇌ (2R,3S)-β-methylmalyl-CoA  (intracellular)
   Genes: Kkor_1561

5. Itaconate:CoA ligase (ADP-forming) (MNXR3139_i), EC 6.2.1.5
   CoA + itaconate(2-) + ATP ⇌ itaconyl-CoA(5-) + ADP + phosphate  (intracellular)
   Genes: Kkor_1538 or Kkor_1539

Genes: Kkor_0975, Kkor_0976, Kkor_0977, Kkor_1561, Kkor_1538, Kkor_1539